Naphthalene degradation in Megasphaera sp. UPII 135-E
Subsystem of Megasphaera_sp__UPII_135-E_SEED_model (LuisSoares/MMinte), a genome-scale metabolic model of Megasphaera sp. UPII 135-E. It holds 10 reactions and 10 genes.
The model file names no subsystems; reactions are grouped by the subsystem or pathway that their identifiers have in BiGG, VMH, KEGG or MetaCyc, so a group may be only a fragment of its pathway.

- H2O + NAD + 3-Methylsalicylaldehyde <-> NADH + 2 H+ + 3-Methylsalicylate in the cytosol_0. rxn04723 (EC 1.2.1.-), encoded by RefSeq.1000569.4.NZ_AFUG01000035.CDS.8572.9606.rev or fig|1000569.4.peg.981.
- Fumarate + 2-Methylnaphthalene -> Naphthyl-2-methyl-succinic acid in the cytosol_0. rxn04712 (EC 4.1.99.-), encoded by RefSeq.1000569.4.NZ_AFUG01000035.CDS.112235.112882.fwd or RefSeq.1000569.4.NZ_AFUG01000026.CDS.74.1288.rev.
- Succinyl-CoA + Naphthyl-2-methyl-succinic acid <-> Succinate + Naphthyl-2-methyl-succinyl-CoA in the cytosol_0. rxn04713 (EC 2.8.3.-), encoded by unknown gene and (fig|1000569.4.peg.1277 or fig|1000569.4.peg.108).
- Pyruvate + Salicylaldehyde <-> H2O + trans-O-Hydroxybenzylidenepyruvate in the cytosol_0. 3E 4 2 hydroxyphenyl 2 oxobut 3 enoate hydro lyase (EC 4.1.2.45, 4.2.1.-), encoded by fig|1000569.4.peg.569.
- NAD + (2-Naphthyl)methanol <-> NADH + H+ + 2-Naphthaldehyde in the cytosol_0. 2 naphthylmethanol NAD oxidoreductase (EC 1.1.1.1), encoded by fig|1000569.4.peg.366 or fig|1000569.4.peg.1437 or fig|1000569.4.peg.365.
- H2O + NAD + 2-Naphthaldehyde <-> NADH + 2 H+ + 2-Naphthoic acid in the cytosol_0. rxn04737 (EC 1.2.1.-), encoded by RefSeq.1000569.4.NZ_AFUG01000035.CDS.8572.9606.rev or fig|1000569.4.peg.981.
- H2O + NAD + Salicylaldehyde <-> NADH + 2 H+ + SALC in the cytosol_0. salicylaldehyde:NAD+ oxidoreductase (EC 1.2.1.-, 1.2.1.65), encoded by RefSeq.1000569.4.NZ_AFUG01000035.CDS.8572.9606.rev or fig|1000569.4.peg.981.
- NAD + 1-Naphthalenemethanol <-> NADH + H+ + 1-Naphthaldehyde in the cytosol_0. 1 hydroxymethylnaphthalene NAD oxidoreductase (EC 1.1.1.1), encoded by fig|1000569.4.peg.366 or fig|1000569.4.peg.1437 or fig|1000569.4.peg.365.
- H2O + NAD + 1-Naphthaldehyde <-> NADH + 2 H+ + 1-Naphthoic acid in the cytosol_0. rxn04727 (EC 1.2.1.-), encoded by RefSeq.1000569.4.NZ_AFUG01000035.CDS.8572.9606.rev or fig|1000569.4.peg.981.
- H2O + NAD + 4-Hydroxymethylsalicylaldehyde <-> NADH + 2 H+ + 4-Hydroxymethylsalicylate in the cytosol_0. rxn04744 (EC 1.2.1.-), encoded by RefSeq.1000569.4.NZ_AFUG01000035.CDS.8572.9606.rev or fig|1000569.4.peg.981.

Genes: fig|1000569.4.peg.1277, fig|1000569.4.peg.108, RefSeq.1000569.4.NZ_AFUG01000035.CDS.8572.9606.rev, fig|1000569.4.peg.981, RefSeq.1000569.4.NZ_AFUG01000035.CDS.112235.112882.fwd, RefSeq.1000569.4.NZ_AFUG01000026.CDS.74.1288.rev, fig|1000569.4.peg.569, fig|1000569.4.peg.366, fig|1000569.4.peg.1437, fig|1000569.4.peg.365